cerevisiaeMod2 (notblank/Sacaromises-B-and-C): Valine, leucine, and isoleucine metabolism
Organism: Saccharomyces cerevisiae S288C
20 reactions and 12 genes.
The model file names no subsystems; reactions are grouped by the subsystem or pathway that their identifiers have in BiGG, VMH, KEGG or MetaCyc, so a group may be only a fragment of its pathway.

reaction | equation | compartment | EC | gene rule | PMID
ACHBSm: 2 aceto 2 hydroxybutanoate synthase  mitochondrial | 2-Oxobutanoate + H+ + Pyruvate → (S)-2-Aceto-2-hydroxybutanoate + CO2 | mitochondria | 2.2.1.6 | ILV6 [YCL009C] and ILV2 [YMR108W] | -
KARA2im: Ketol acid reductoisomerase  2 Aceto 2 hydroxybutanoate   mitochondrial | (S)-2-Aceto-2-hydroxybutanoate + H+ + NADPH → (R)-2,3-Dihydroxy-3-methylpentanoate + NADP+ | mitochondria | 1.1.1.86 | ILV5 [YLR355C] | -
DHAD2m: Dihydroxy acid dehydratase  2 3 dihydroxy 3 methylpentanoate   mitochondrial | (R)-2,3-Dihydroxy-3-methylpentanoate → (S)-3-Methyl-2-oxopentanoate + H2O | mitochondria | 4.2.1.9 | ILV3 [YJR016C] | -
ILETAm: Isoleucine transaminase  mitochondrial | 2-Oxoglutarate + L-Isoleucine ⇌ (S)-3-Methyl-2-oxopentanoate + L-Glutamate | mitochondria | 2.6.1.42 | BAT1 [YHR208W] | -
LEUTAm: Leucine transaminase  mitochondrial | 2-Oxoglutarate + L-Leucine ⇌ 4-Methyl-2-oxopentanoate + L-Glutamate | mitochondria | 2.6.1.42, 2.6.1.6, 2.6.1.67 | BAT1 [YHR208W] | -
ACLSm: Acetolactate synthase  mitochondrial | H+ + 2 Pyruvate → (S)-2-Acetolactate + CO2 | mitochondria | 2.2.1.6 | ILV6 [YCL009C] and ILV2 [YMR108W] | -
KARA1im: Acetohydroxy acid isomeroreductase  mitochondrial | (S)-2-Acetolactate + H+ + NADPH → (R)-2,3-Dihydroxy-3-methylbutanoate + NADP+ | mitochondria | 1.1.1.383, 1.1.1.86 | ILV5 [YLR355C] | -
DHAD1m: Dihydroxy acid dehydratase  2 3 dihydroxy 3 methylbutanoate   mitochondrial | (R)-2,3-Dihydroxy-3-methylbutanoate → 3-Methyl-2-oxobutanoate + H2O | mitochondria | 4.2.1.9 | ILV3 [YJR016C] | -
IPPSm: 2 isopropylmalate synthase  mitochondrial | 3-Methyl-2-oxobutanoate + Acetyl-CoA + H2O → 3-Carboxy-3-hydroxy-4-methylpentanoate + CoA + H+ | mitochondria | 2.3.3.13 | LEU4 [YNL104C] | -
ILETA: Isoleucine transaminase | 2-Oxoglutarate + L-Isoleucine ⇌ (S)-3-Methyl-2-oxopentanoate + L-Glutamate | cytosol | 2.6.1.42 | BAT2 [YJR148W] | -
LEUTA: Leucine transaminase | 2-Oxoglutarate + L-Leucine ⇌ 4-Methyl-2-oxopentanoate + L-Glutamate | cytosol | 2.6.1.42, 2.6.1.6, 2.6.1.67 | BAT2 [YJR148W] | -
VALTA: Valine transaminase | 2-Oxoglutarate + L-Valine ⇌ 3-Methyl-2-oxobutanoate + L-Glutamate | cytosol | 2.6.1.42, 2.6.1.6 | BAT2 [YJR148W] | -
IPPS: 2-isopropylmalate synthase | 3-Methyl-2-oxobutanoate + Acetyl-CoA + H2O → 3-Carboxy-3-hydroxy-4-methylpentanoate + CoA + H+ | cytosol | 2.3.3.13 | LEU9 [YOR108W] or LEU4 [YNL104C] | -
IPPMIb: 2-isopropylmalate hydratase | 2-Isopropylmaleate + H2O ⇌ 3-Carboxy-3-hydroxy-4-methylpentanoate | cytosol | 4.2.1.33 | LEU1 [YGL009C] | -
IPMD: 3-isopropylmalate dehydrogenase | 3-Carboxy-2-hydroxy-4-methylpentanoate + NAD+ → 3-Carboxy-4-methyl-2-oxopentanoate + H+ + NADH | cytosol | 1.1.1.85 | LEU2 [YCL018W] | -
OMCDC: 2-Oxo-4-methyl-3-carboxypentanoate decarboxylation | 3-Carboxy-4-methyl-2-oxopentanoate + H+ → 4-Methyl-2-oxopentanoate + CO2 | cytosol | 1.1.1.85 | BAT2 [YJR148W] | -
IPPMIa: 3-isopropylmalate dehydratase | 3-Carboxy-2-hydroxy-4-methylpentanoate ⇌ 2-Isopropylmaleate + H2O | cytosol | 4.2.1.33 | LEU1 [YGL009C] | -
OMCDCm: 2 oxo 4 methyl 3 carboxypentanoate decarboxylation | 3-Carboxy-4-methyl-2-oxopentanoate + H+ → 4-Methyl-2-oxopentanoate + CO2 | mitochondria | 1.1.1.85 | BAT1 [YHR208W] | -
THRD_L: L-threonine deaminase | L-Threonine → 2-Oxobutanoate + Ammonium | cytosol | 4.3.1.19 | CHA1 [YCL064C] or SRY1 [YKL218C] | -
VALTAim: Valine transaminase  mitochondiral | 2-Oxoglutarate + L-Valine → 3-Methyl-2-oxobutanoate + L-Glutamate | mitochondria | 2.6.1.42, 2.6.1.6 | BAT1 [YHR208W] | -

Genes: ILV6, ILV2, ILV3, BAT2, BAT1, LEU2, LEU1, LEU9, LEU4, ILV5, CHA1, SRY1